iECB_1328 (pascalaldo/bigg_models_data): Tyrosine, Tryptophan, and Phenylalanine Metabolism
Organism: an organism or community that the file does not name
23 reactions and 24 genes.

- H2O + Phosphoenolpyruvate + D-Erythrose 4-phosphate => Phosphate + 2-Dehydro-3-deoxy-D-arabino-heptonate 7-phosphate in the cytosol. 3-deoxy-D-arabino-heptulosonate 7-phosphate synthetase (EC 2.5.1.54), encoded by ECB_02490 or ECB_00707 or ECB_01673.
- 2-Dehydro-3-deoxy-D-arabino-heptonate 7-phosphate => Phosphate + 3-Dehydroquinate in the cytosol. 3-dehydroquinate synthase (EC 4.2.3.4), encoded by ECB_03241.
- 3-Dehydroquinate => 3-Dehydroshikimate + H2O in the cytosol. 3-dehydroquinate dehydratase, irreversible (EC 4.2.1.10), encoded by ECB_01662.
- H+ + 3-Dehydroshikimate + NADPH <=> Shikimate + NADP+ in the cytosol. shikimate dehydrogenase (EC 1.1.1.25, 1.1.1.282), encoded by ECB_01661 or ECB_03132.
- Shikimate + ATP => H+ + ADP + Shikimate 5-phosphate in the cytosol. shikimate kinase (EC 2.7.1.71), encoded by ECB_03242 or ECB_00335.
- Shikimate 5-phosphate + Phosphoenolpyruvate <=> Phosphate + 5-O-(1-Carboxyvinyl)-3-phosphoshikimate in the cytosol. 3-phosphoshikimate 1-carboxyvinyltransferase (EC 2.5.1.19), encoded by ECB_00912.
- 5-O-(1-Carboxyvinyl)-3-phosphoshikimate => Phosphate + chorismate in the cytosol. chorismate synthase (EC 4.2.3.5), encoded by ECB_02254.
- chorismate + L-Glutamine => H+ + Anthranilate + L-Glutamate + Pyruvate in the cytosol. anthranilate synthase (EC 4.1.3.27), encoded by ECB_01237 and ECB_01238.
- Anthranilate + Acetyl-CoA => N-Acetylanthranilate + CoA in the cytosol. acetyl-CoA:anthranilate acetyltransferase, encoded by ECB_01421.
- Anthranilate + 5-Phospho-alpha-D-ribose 1-diphosphate => N-(5-Phospho-D-ribosyl)anthranilate + Diphosphate in the cytosol. anthranilate phosphoribosyltransferase (EC 2.4.2.18), encoded by ECB_01237.
- N-(5-Phospho-D-ribosyl)anthranilate => 1-(2-Carboxyphenylamino)-1-deoxy-D-ribulose 5-phosphate in the cytosol. phosphoribosylanthranilate isomerase (irreversible) (EC 5.3.1.24), encoded by ECB_01236.
- H+ + 1-(2-Carboxyphenylamino)-1-deoxy-D-ribulose 5-phosphate => CO2 + H2O + C'-(3-Indolyl)-glycerol 3-phosphate in the cytosol. indole-3-glycerol-phosphate synthase (EC 4.1.1.48), encoded by ECB_01236.
- L-Serine + C'-(3-Indolyl)-glycerol 3-phosphate => H2O + L-Tryptophan + Glyceraldehyde 3-phosphate in the cytosol. tryptophan synthase (indoleglycerol phosphate) (EC 4.2.1.20), encoded by ECB_01234 and ECB_01235.
- H2O + L-Tryptophan <=> Indole + Ammonium + Pyruvate in the cytosol. Tryptophanase (L-tryptophan) (EC 4.1.99.1), encoded by ECB_03592.
- L-Serine + Indole => H2O + L-Tryptophan in the cytosol. tryptophan synthase (indole) (EC 4.2.1.122, 4.2.1.20), encoded by ECB_01234 and ECB_01235.
- C'-(3-Indolyl)-glycerol 3-phosphate => Indole + Glyceraldehyde 3-phosphate in the cytosol. tryptophan synthase (indoleglycerol phosphate) (EC 4.1.2.8, 4.2.1.20), encoded by ECB_01234 and ECB_01235.
- 2-Oxoglutarate + L-Phenylalanine <=> L-Glutamate + Phenylpyruvate in the cytosol. phenylalanine transaminase (EC 2.6.1.1, 2.6.1.5, 2.6.1.57), encoded by ECB_03926 or ECB_00932 or ECB_03648.
- 2-Oxoglutarate + L-Tyrosine <=> L-Glutamate + 3-(4-Hydroxyphenyl)pyruvate in the cytosol. tyrosine transaminase (EC 2.6.1.1, 2.6.1.5, 2.6.1.57), encoded by ECB_03926 or ECB_00932.
- chorismate => Prephenate in the cytosol. chorismate mutase (EC 5.4.99.5), encoded by ECB_02488 or ECB_02489.
- Prephenate + NAD+ => CO2 + NADH + 3-(4-Hydroxyphenyl)pyruvate in the cytosol. prephenate dehydrogenase (EC 1.3.1.12), encoded by ECB_02489.
- H+ + Prephenate => CO2 + H2O + Phenylpyruvate in the cytosol. prephenate dehydratase (EC 4.2.1.51, 4.2.1.91), encoded by ECB_02488.
- NAD+ + Quinate <=> 2 H+ + 3-Dehydroquinate + NADH in the cytosol. Quinate dehydrogenase (EC 1.1.1.24, 1.1.1.282), encoded by ECB_01661.
- H2O + Phosphotyrosine => L-Tyrosine + Phosphate in the periplasm. phospho-L-tyrosine phosphatase (periplasmic), encoded by ECB_03927.